A KEGG organism pathway
Organism: Enterobacter hormaechei subsp. steigerwaltii (Prokaryotes > Bacteria > Enterobacteria > Enterobacter) (part 4 of 10)
Derived from the reference map by orthology, which does not show that the pathway is active here.

Reaction sequence 29
4) O-Phospho-4-hydroxy-L-threonine <=> 2-Amino-3-oxo-4-phosphonooxybutyrate. O-Phospho-4-hydroxy-L-threonine + NAD+ <=> 2-Amino-3-oxo-4-phosphonooxybutyrate + NADH + H+ (R05681, EC 1.1.1.262). Catalysed by 4-hydroxythreonine-4-phosphate dehydrogenase: pdxA (LI62_03995).
5) 2-Amino-3-oxo-4-phosphonooxybutyrate <=> 3-Amino-2-oxopropyl phosphate. 2-Amino-3-oxo-4-phosphonooxybutyrate <=> 3-Amino-2-oxopropyl phosphate + CO2 (R07406, EC 1.1.1.262). Catalysed by 4-hydroxythreonine-4-phosphate dehydrogenase: pdxA.
6) 3-Amino-2-oxopropyl phosphate <=> Pyridoxine phosphate. 3-Amino-2-oxopropyl phosphate + 1-Deoxy-D-xylulose 5-phosphate <=> Pyridoxine phosphate + Orthophosphate + 2 H2O (R05838, EC 2.6.99.2). Catalysed by pyridoxine 5-phosphate synthase: LI62_18185.
7) Pyridoxine phosphate <=> Pyridoxal phosphate. Pyridoxine phosphate + Oxygen <=> Hydrogen peroxide + Pyridoxal phosphate (R00278, EC 1.4.3.5). Catalysed by pyridoxamine 5'-phosphate oxidase: LI62_10405.

Reaction sequence 30
1) D-Fructose 6-phosphate <=> D-Glucosamine 6-phosphate. L-Glutamine + D-Fructose 6-phosphate <=> L-Glutamate + D-Glucosamine 6-phosphate (R00768, EC 2.6.1.16). Catalysed by glutamine---fructose-6-phosphate transaminase (isomerizing): LI62_24855.
2) D-Glucosamine 6-phosphate <=> alpha-D-Glucosamine 1-phosphate. alpha-D-Glucosamine 1-phosphate <=> D-Glucosamine 6-phosphate (R02060, EC 5.4.2.10). Catalysed by phosphoglucosamine mutase: LI62_012665, glmM (LI62_21915).
3) alpha-D-Glucosamine 1-phosphate <=> N-Acetyl-alpha-D-glucosamine 1-phosphate. Acetyl-CoA + alpha-D-Glucosamine 1-phosphate <=> CoA + N-Acetyl-alpha-D-glucosamine 1-phosphate (R05332, EC 2.3.1.157). Catalysed by bifunctional UDP-N-acetylglucosamine pyrophosphorylase / glucosamine-1-phosphate N-acetyltransferase: glmU (LI62_24850).
4) N-Acetyl-alpha-D-glucosamine 1-phosphate <=> UDP-N-acetyl-alpha-D-glucosamine. UTP + N-Acetyl-alpha-D-glucosamine 1-phosphate <=> Diphosphate + UDP-N-acetyl-alpha-D-glucosamine (R00416, EC 2.7.7.23). Catalysed by bifunctional UDP-N-acetylglucosamine pyrophosphorylase / glucosamine-1-phosphate N-acetyltransferase: glmU.
5) UDP-N-acetyl-alpha-D-glucosamine <=> UDP-N-acetyl-3-(1-carboxyvinyl)-D-glucosamine. Phosphoenolpyruvate + UDP-N-acetyl-alpha-D-glucosamine <=> UDP-N-acetyl-3-(1-carboxyvinyl)-D-glucosamine + Orthophosphate (R00660, EC 2.5.1.7). Catalysed by UDP-N-acetylglucosamine 1-carboxyvinyltransferase: LI62_21990.
6) UDP-N-acetyl-3-(1-carboxyvinyl)-D-glucosamine <=> UDP-N-acetylmuramate. UDP-N-acetylmuramate + NAD+ <=> UDP-N-acetyl-3-(1-carboxyvinyl)-D-glucosamine + NADH + H+ (R03191, EC 1.3.1.98). Catalysed by UDP-N-acetylmuramate dehydrogenase: murB (LI62_23770). Alternatively: UDP-N-acetylmuramate + NADP+ <=> UDP-N-acetyl-3-(1-carboxyvinyl)-D-glucosamine + NADPH + H+ (R03192, EC 1.3.1.98). Catalysed by UDP-N-acetylmuramate dehydrogenase: murB.

Reaction sequence 31
1) Chorismate <=> Anthranilate. Chorismate + Ammonia <=> Anthranilate + Pyruvate + H2O (R00985, EC 4.1.3.27). Catalysed by anthranilate synthase component I: LI62_14080; anthranilate synthase/phosphoribosyltransferase: LI62_14085. Alternatively: Chorismate + L-Glutamine <=> Anthranilate + Pyruvate + L-Glutamate (R00986, EC 4.1.3.27). Catalysed by anthranilate synthase component I: LI62_14080; anthranilate synthase/phosphoribosyltransferase: LI62_14085.
2) Anthranilate <=> N-(5-Phospho-D-ribosyl)anthranilate. N-(5-Phospho-D-ribosyl)anthranilate + Diphosphate <=> Anthranilate + 5-Phospho-alpha-D-ribose 1-diphosphate (R01073, EC 2.4.2.18). Catalysed by anthranilate synthase/phosphoribosyltransferase: LI62_14085.
3) N-(5-Phospho-D-ribosyl)anthranilate <=> 1-(2-Carboxyphenylamino)-1-deoxy-D-ribulose 5-phosphate (R03509, EC 5.3.1.24). Catalysed by indole-3-glycerol phosphate synthase / phosphoribosylanthranilate isomerase: LI62_14090.
4) 1-(2-Carboxyphenylamino)-1-deoxy-D-ribulose 5-phosphate <=> Indoleglycerol phosphate. 1-(2-Carboxyphenylamino)-1-deoxy-D-ribulose 5-phosphate <=> Indoleglycerol phosphate + CO2 + H2O (R03508, EC 4.1.1.48). Catalysed by indole-3-glycerol phosphate synthase / phosphoribosylanthranilate isomerase: LI62_14090.
5) Indoleglycerol phosphate <=> L-Tryptophan. L-Serine + Indoleglycerol phosphate <=> L-Tryptophan + D-Glyceraldehyde 3-phosphate + H2O (R02722, EC 4.2.1.20). Catalysed by tryptophan synthase alpha chain: LI62_14100; tryptophan synthase beta chain: LI62_14095.

Reaction sequence 32
1) L-Glutamine <=> Carbamoyl phosphate. 2 ATP + L-Glutamine + HCO3- + H2O <=> 2 ADP + Orthophosphate + L-Glutamate + Carbamoyl phosphate (R00575, EC 6.3.5.5). Catalysed by carbamoyl-phosphate synthase large subunit: carB (LI62_03950); carbamoyl-phosphate synthase small subunit: LI62_03945.
2) Carbamoyl phosphate <=> N-Carbamoyl-L-aspartate. Carbamoyl phosphate + L-Aspartate <=> Orthophosphate + N-Carbamoyl-L-aspartate (R01397, EC 2.1.3.2). Catalysed by aspartate carbamoyltransferase catalytic subunit: LI62_02990; aspartate carbamoyltransferase regulatory subunit: LI62_02985.
3) N-Carbamoyl-L-aspartate <=> (S)-Dihydroorotate. (S)-Dihydroorotate + H2O <=> N-Carbamoyl-L-aspartate (R01993, EC 3.5.2.3). Catalysed by dihydroorotase: LI62_02890, LI62_08900.
4) (S)-Dihydroorotate <=> Orotate. (S)-Dihydroorotate + Quinone <=> Orotate + Hydroquinone (R01868, EC 1.3.5.2). Catalysed by dihydroorotate dehydrogenase: LI62_08405.
5) Orotate + 5-Phospho-alpha-D-ribose 1-diphosphate <=> Orotidine 5'-phosphate. Orotidine 5'-phosphate + Diphosphate <=> Orotate + 5-Phospho-alpha-D-ribose 1-diphosphate (R01870, EC 2.4.2.10). Catalysed by orotate phosphoribosyltransferase: pyrE (LI62_01035).
6) Orotidine 5'-phosphate <=> UMP. Orotidine 5'-phosphate <=> UMP + CO2 (R00965, EC 4.1.1.23). Catalysed by orotidine-5'-phosphate decarboxylase: LI62_13990.

Reaction sequence 33
1) Acetyl-CoA + Oxaloacetate <=> Citrate. Reaction R00351 (gltA), as in step 1 of reaction sequence 3.
2) Citrate <=> cis-Aconitate. Reaction R01325 (LI62_04325, LI62_14015), as in step 2 of reaction sequence 3.
3) cis-Aconitate <=> Isocitrate. Reaction R01900 (LI62_04325, LI62_14015), as in step 2 of reaction sequence 3.
4) Isocitrate <=> Glyoxylate. Isocitrate <=> Succinate + Glyoxylate (R00479, EC 4.1.3.1). Catalysed by isocitrate/methylisocitrate lyase: LI62_01805.
5) Acetyl-CoA + Glyoxylate <=> (S)-Malate. (S)-Malate + CoA <=> Acetyl-CoA + H2O + Glyoxylate (R00472, EC 2.3.3.9). Catalysed by malate synthase: LI62_01800.
6) (S)-Malate <=> Oxaloacetate. Reaction R00342 (LI62_22230), as in step 10 of reaction sequence 3.

Reaction sequence 34
1) UDP-glucose <=> UDP-glucuronate. UDP-glucose + H2O + 2 NAD+ <=> UDP-glucuronate + 2 NADH + 2 H+ (R00286, EC 1.1.1.22). Catalysed by UDPglucose 6-dehydrogenase: LI62_15810.
2) UDP-glucuronate <=> UDP-L-Ara4O. UDP-glucuronate + NAD+ <=> UDP-L-Ara4O + CO2 + NADH + H+ (R07658, EC 1.1.1.305). Catalysed by UDP-4-amino-4-deoxy-L-arabinose formyltransferase / UDP-glucuronic acid dehydrogenase (UDP-4-keto-hexauronic acid decarboxylating): LI62_23410.
3) UDP-L-Ara4O <=> UDP-L-Ara4N. UDP-L-Ara4O + L-Glutamate <=> UDP-L-Ara4N + 2-Oxoglutarate (R07659, EC 2.6.1.87). Catalysed by UDP-4-amino-4-deoxy-L-arabinose-oxoglutarate aminotransferase: LI62_23420.
4) UDP-L-Ara4N <=> UDP-L-Ara4FN. 10-Formyltetrahydrofolate + UDP-L-Ara4N <=> Tetrahydrofolate + UDP-L-Ara4FN (R07660, EC 2.1.2.13). Catalysed by UDP-4-amino-4-deoxy-L-arabinose formyltransferase / UDP-glucuronic acid dehydrogenase (UDP-4-keto-hexauronic acid decarboxylating): LI62_23410.
5) UDP-L-Ara4FN <=> Undecaprenyl phosphate alpha-L-Ara4FN. UDP-L-Ara4FN + di-trans,poly-cis-Undecaprenyl phosphate <=> Undecaprenyl phosphate alpha-L-Ara4FN + UDP (R07661, EC 2.4.2.53). Catalysed by undecaprenyl-phosphate 4-deoxy-4-formamido-L-arabinose transferase: LI62_23415.
6) Undecaprenyl phosphate alpha-L-Ara4FN <=> Undecaprenyl phosphate alpha-L-Ara4N. Undecaprenyl phosphate alpha-L-Ara4FN + H2O <=> Undecaprenyl phosphate alpha-L-Ara4N + Formate (R07662, EC 3.5.1.-). Catalysed by undecaprenyl phosphate-alpha-L-ara4FN deformylase: LI62_23405.

Reaction sequence 35
1) D-Glucose 1-phosphate <=> ADP-glucose. ATP + D-Glucose 1-phosphate <=> Diphosphate + ADP-glucose (R00948, EC 2.7.7.27). Catalysed by glucose-1-phosphate adenylyltransferase: glgC (LI62_23080).
2) ADP-glucose <=> Amylose. ADP-glucose + Amylose <=> ADP + Amylose (R02421, EC 2.4.1.21). Catalysed by starch synthase: glgA (LI62_23075).
3) Amylose <=> Starch (R02110, EC 2.4.1.18). Catalysed by 1,4-alpha-glucan branching enzyme: LI62_23090.
4) Starch <=> Maltodextrin. Starch + n H2O <=> (n+1) Maltodextrin (R11261, EC 3.2.1.68). Catalysed by isoamylase: LI62_13075.
5) Maltodextrin <=> 1-alpha-D-[(1->4)-alpha-D-Glucosyl](n-1)-alpha-D-glucopyranoside (R01824, EC 5.4.99.15). Catalysed by (1->4)-alpha-D-glucan 1-alpha-D-glucosylmutase: LI62_13080.
6) 1-alpha-D-[(1->4)-alpha-D-Glucosyl](n-1)-alpha-D-glucopyranoside <=> alpha,alpha-Trehalose. 1-alpha-D-[(1->4)-alpha-D-Glucosyl](n-1)-alpha-D-glucopyranoside + H2O <=> alpha,alpha-Trehalose + Maltodextrin (R11256, EC 3.2.1.141). Catalysed by maltooligosyltrehalose trehalohydrolase: LI62_13085.

Reaction sequence 36
1) UDP <=> dUDP. Reaction R02018 (LI62_16670, LI62_18920, LI62_16675, LI62_18925), as in step 7 of reaction sequence 22.
2) dUDP <=> dUTP. Reaction R02331 (LI62_17965), as in step 8 of reaction sequence 22.
3) dUTP <=> dUMP. dUTP + H2O <=> dUMP + Diphosphate (R02100, EC 3.6.1.23). Catalysed by dUTP diphosphatase: LI62_01045.
4) dUMP <=> dTMP. dUMP + 5,10-Methylenetetrahydrofolate <=> Dihydrofolate + dTMP (R02101, EC 2.1.1.45). Catalysed by thymidylate synthase: LI62_19600.
5) dTMP <=> dTDP. ATP + dTMP <=> ADP + dTDP (R02094, EC 2.7.4.9). Catalysed by dTMP kinase: LI62_09080.
6) dTDP <=> dTTP. ATP + dTDP <=> ADP + dTTP (R02093, EC 2.7.4.6). Catalysed by nucleoside-diphosphate kinase: LI62_17965.

Reaction sequence 37
1) L-Glutamate <=> N-Acetyl-L-glutamate. Acetyl-CoA + L-Glutamate <=> CoA + N-Acetyl-L-glutamate (R00259, EC 2.3.1.1). Catalysed by amino-acid N-acetyltransferase: LI62_19555.
2) N-Acetyl-L-glutamate <=> N-Acetyl-L-glutamate 5-phosphate. ATP + N-Acetyl-L-glutamate <=> ADP + N-Acetyl-L-glutamate 5-phosphate (R02649, EC 2.7.2.8). Catalysed by acetylglutamate kinase: LI62_24180.
3) N-Acetyl-L-glutamate 5-phosphate <=> N-Acetyl-L-glutamate 5-semialdehyde. N-Acetyl-L-glutamate 5-semialdehyde + Orthophosphate + NADP+ <=> N-Acetyl-L-glutamate 5-phosphate + NADPH + H+ (R03443, EC 1.2.1.38). Catalysed by N-acetyl-gamma-glutamyl-phosphate reductase: LI62_24185.
4) N-Acetyl-L-glutamate 5-semialdehyde <=> N-Acetylornithine. N-Acetylornithine + 2-Oxoglutarate <=> N-Acetyl-L-glutamate 5-semialdehyde + L-Glutamate (R02283, EC 2.6.1.11). Catalysed by acetylornithine/N-succinyldiaminopimelate aminotransferase: argD.
5) N-Acetylornithine <=> L-Ornithine. N-Acetylornithine + H2O <=> Acetate + L-Ornithine (R00669, EC 3.5.1.16). Catalysed by acetylornithine deacetylase: LI62_24190.

Reaction sequence 38
1) IMP <=> Xanthosine 5'-phosphate. IMP + NAD+ + H2O <=> Xanthosine 5'-phosphate + NADH + H+ (R01130, EC 1.1.1.205). Catalysed by IMP dehydrogenase: LI62_17895.
2) Xanthosine 5'-phosphate <=> GMP. ATP + Xanthosine 5'-phosphate + Ammonia <=> AMP + Diphosphate + GMP (R01230, EC 6.3.5.2). Catalysed by GMP synthase (glutamine-hydrolysing): guaA (LI62_17890). Alternatively: ATP + Xanthosine 5'-phosphate + L-Glutamine + H2O <=> AMP + Diphosphate + GMP + L-Glutamate (R01231, EC 6.3.5.2). Catalysed by GMP synthase (glutamine-hydrolysing): guaA.
3) GMP <=> GDP. ATP + GMP <=> ADP + GDP (R00332, EC 2.7.4.8). Catalysed by guanylate kinase: gmk (LI62_00975).
4) GDP <=> GTP. ATP + GDP <=> ADP + GTP (R00330, EC 2.7.4.6). Catalysed by nucleoside-diphosphate kinase: LI62_17965.

Reaction sequence 39
1) UMP <=> UDP. ATP + UMP <=> ADP + UDP (R00158, EC 2.7.4.22). Catalysed by uridylate kinase: LI62_04595.
2) UDP <=> UTP. ATP + UDP <=> ADP + UTP (R00156, EC 2.7.4.6). Catalysed by nucleoside-diphosphate kinase: LI62_17965.
3) UTP <=> CTP. ATP + UTP + Ammonia <=> ADP + Orthophosphate + CTP (R00571, EC 6.3.4.2). Catalysed by CTP synthase: pyrG (LI62_19400). Alternatively: ATP + UTP + L-Glutamine + H2O <=> ADP + Orthophosphate + CTP + L-Glutamate (R00573, EC 6.3.4.2). Catalysed by CTP synthase: pyrG.
4) CTP <=> CDP. ATP + CDP <=> ADP + CTP (R00570, EC 2.7.4.6). Catalysed by nucleoside-diphosphate kinase: LI62_17965.

Reaction sequence 40
1) D-Glucuronate <=> D-Fructuronate (R01482, EC 5.3.1.12). Catalysed by glucuronate isomerase: LI62_10885, LI62_21580.
2) D-Fructuronate <=> D-Mannonate. D-Mannonate + NAD+ <=> D-Fructuronate + NADH + H+ (R02454, EC 1.1.1.57). Catalysed by fructuronate reductase: LI62_10895.
3) D-Mannonate <=> 2-Dehydro-3-deoxy-D-gluconate. D-Mannonate <=> 2-Dehydro-3-deoxy-D-gluconate + H2O (R05606, EC 4.2.1.8). Catalysed by mannonate dehydratase: LI62_16500; mannonate dehydratase: LI62_10870.
4) 2-Dehydro-3-deoxy-D-gluconate <=> 2-Dehydro-3-deoxy-6-phospho-D-gluconate. ATP + 2-Dehydro-3-deoxy-D-gluconate <=> ADP + 2-Dehydro-3-deoxy-6-phospho-D-gluconate (R01541, EC 2.7.1.45). Catalysed by 2-dehydro-3-deoxygluconokinase: LI62_01535, LI62_23700.
5) 2-Dehydro-3-deoxy-6-phospho-D-gluconate <=> Pyruvate + D-Glyceraldehyde 3-phosphate. 2-Dehydro-3-deoxy-6-phospho-D-gluconate <=> D-Glyceraldehyde 3-phosphate + Pyruvate (R05605, EC 4.1.2.14). Catalysed by 2-dehydro-3-deoxyphosphogluconate aldolase / (4S)-4-hydroxy-2-oxoglutarate aldolase: LI62_14940.

Reaction sequence 41
1) Sedoheptulose 7-phosphate <=> D-glycero-beta-D-manno-Heptose 7-phosphate (R05645, EC 5.3.1.28). Catalysed by D-sedoheptulose 7-phosphate isomerase: gmhA (LI62_04875).
2) D-glycero-beta-D-manno-Heptose 7-phosphate <=> D-glycero-beta-D-manno-Heptose 1,7-bisphosphate. ATP + D-glycero-beta-D-manno-Heptose 7-phosphate <=> ADP + D-glycero-beta-D-manno-Heptose 1,7-bisphosphate (R05646, EC 2.7.1.167). Catalysed by D-beta-D-heptose 7-phosphate kinase / D-beta-D-heptose 1-phosphate adenosyltransferase: LI62_21310.
3) D-glycero-beta-D-manno-Heptose 1,7-bisphosphate <=> D-glycero-beta-D-manno-Heptose 1-phosphate. D-glycero-beta-D-manno-Heptose 1,7-bisphosphate + H2O <=> D-glycero-beta-D-manno-Heptose 1-phosphate + Orthophosphate (R05647, EC 3.1.3.82). Catalysed by D-glycero-D-manno-heptose 1,7-bisphosphate phosphatase: LI62_04740.
4) D-glycero-beta-D-manno-Heptose 1-phosphate <=> ADP-D-glycero-beta-D-manno-heptose. ATP + D-glycero-beta-D-manno-Heptose 1-phosphate <=> Diphosphate + ADP-D-glycero-beta-D-manno-heptose (R05644, EC 2.7.7.70). Catalysed by D-beta-D-heptose 7-phosphate kinase / D-beta-D-heptose 1-phosphate adenosyltransferase: LI62_21310.
5) ADP-D-glycero-beta-D-manno-heptose <=> ADP-L-glycero-beta-D-manno-heptose (R05176, EC 5.1.3.20). Catalysed by ADP-L-glycero-D-manno-heptose 6-epimerase: rfaD (LI62_01140).

Reaction sequence 42
1) L-Valine <=> 3-Methyl-2-oxobutanoic acid. Reaction R01214 (LI62_24075), as in step 5 of reaction sequence 7.
2) 3-Methyl-2-oxobutanoic acid <=> 2-Dehydropantoate. 5,10-Methylenetetrahydrofolate + 3-Methyl-2-oxobutanoic acid + H2O <=> Tetrahydrofolate + 2-Dehydropantoate (R01226, EC 2.1.2.11). Catalysed by 3-methyl-2-oxobutanoate hydroxymethyltransferase: panB (LI62_04435).
3) 2-Dehydropantoate <=> (R)-Pantoate. (R)-Pantoate + NADP+ <=> 2-Dehydropantoate + NADPH + H+ (R02472, EC 1.1.1.169). Catalysed by 2-dehydropantoate 2-reductase: LI62_05325, LI62_06390.
4) New starting compound: L-Aspartate <=> beta-Alanine. L-Aspartate <=> beta-Alanine + CO2 (R00489, EC 4.1.1.11). Catalysed by aspartate 1-decarboxylase: LI62_04425.
5) (R)-Pantoate + beta-Alanine <=> Pantothenate. ATP + (R)-Pantoate + beta-Alanine <=> AMP + Diphosphate + Pantothenate (R02473, EC 6.3.2.1). Catalysed by pantoate--beta-alanine ligase: panC (LI62_04430).

Reaction sequence 43
1) Pantothenate <=> D-4'-Phosphopantothenate. ATP + Pantothenate <=> ADP + D-4'-Phosphopantothenate (R03018, EC 2.7.1.33). Catalysed by type I pantothenate kinase: LI62_01615.
2) D-4'-Phosphopantothenate <=> (R)-4'-Phosphopantothenoyl-L-cysteine. CTP + D-4'-Phosphopantothenate + L-Cysteine <=> CMP + Diphosphate + (R)-4'-Phosphopantothenoyl-L-cysteine (R04231, EC 6.3.2.5). Catalysed by phosphopantothenoylcysteine decarboxylase / phosphopantothenate---cysteine ligase: LI62_01050.
3) (R)-4'-Phosphopantothenoyl-L-cysteine <=> Pantetheine 4'-phosphate. (R)-4'-Phosphopantothenoyl-L-cysteine <=> Pantetheine 4'-phosphate + CO2 (R03269, EC 4.1.1.36). Catalysed by phosphopantothenoylcysteine decarboxylase / phosphopantothenate---cysteine ligase: LI62_01050.
4) Pantetheine 4'-phosphate <=> Dephospho-CoA. ATP + Pantetheine 4'-phosphate <=> Diphosphate + Dephospho-CoA (R03035, EC 2.7.7.3). Catalysed by pantetheine-phosphate adenylyltransferase: coaD (LI62_01075).
5) Dephospho-CoA <=> CoA. ATP + Dephospho-CoA <=> ADP + CoA (R00130, EC 2.7.1.24). Catalysed by dephospho-CoA kinase: coaE (LI62_04235).

Reaction sequence 44
1) Pimeloyl-[acyl-carrier protein] <=> 8-Amino-7-oxononanoate. Pimeloyl-[acyl-carrier protein] + L-Alanine <=> 8-Amino-7-oxononanoate + Acyl-carrier protein + CO2 (R10124, EC 2.3.1.47). Catalysed by 8-amino-7-oxononanoate synthase: LI62_07405.
2) New starting compound: Pimeloyl-CoA <=> 8-Amino-7-oxononanoate. Pimeloyl-CoA + L-Alanine <=> 8-Amino-7-oxononanoate + CoA + CO2 (R03210, EC 2.3.1.47). Catalysed by 8-amino-7-oxononanoate synthase: LI62_07405.
3) 8-Amino-7-oxononanoate <=> 7,8-Diaminononanoate. S-Adenosyl-L-methionine + 8-Amino-7-oxononanoate <=> S-Adenosyl-4-methylthio-2-oxobutanoate + 7,8-Diaminononanoate (R03231, EC 2.6.1.62). Catalysed by adenosylmethionine---8-amino-7-oxononanoate aminotransferase: LI62_07395.
4) 7,8-Diaminononanoate <=> Dethiobiotin. ATP + 7,8-Diaminononanoate + CO2 <=> ADP + Orthophosphate + Dethiobiotin (R03182, EC 6.3.3.3). Catalysed by dethiobiotin synthetase: bioD (LI62_07415), LI62_10755.
5) Dethiobiotin <=> Biotin. Dethiobiotin + Sulfur donor + 2 S-Adenosyl-L-methionine + 2 e- + 2 H+ <=> Biotin + 2 L-Methionine + 2 5'-Deoxyadenosine (R01078, EC 2.8.1.6). Catalysed by biotin synthase: LI62_07400.

Reaction sequence 45
1) 3,4-Dihydroxyphenylacetate <=> 2-Hydroxy-5-carboxymethylmuconate semialdehyde. 3,4-Dihydroxyphenylacetate + Oxygen <=> 2-Hydroxy-5-carboxymethylmuconate semialdehyde (R03303, EC 1.13.11.15). Catalysed by 3,4-dihydroxyphenylacetate 2,3-dioxygenase: LI62_03520.
2) 2-Hydroxy-5-carboxymethylmuconate semialdehyde <=> 5-Carboxymethyl-2-hydroxymuconate. 2-Hydroxy-5-carboxymethylmuconate semialdehyde + NAD+ + H2O <=> 5-Carboxymethyl-2-hydroxymuconate + NADH + H+ (R04418, EC 1.2.1.60). Catalysed by 5-carboxymethyl-2-hydroxymuconic-semialdehyde dehydrogenase: LI62_03525.
3) 5-Carboxymethyl-2-hydroxymuconate <=> 5-Carboxy-2-oxohept-3-enedioate (R04379, EC 5.3.3.10). Catalysed by 5-carboxymethyl-2-hydroxymuconate isomerase: LI62_03515.
4) 5-Carboxy-2-oxohept-3-enedioate <=> 2-Hydroxyhepta-2,4-dienedioate. 5-Carboxy-2-oxohept-3-enedioate <=> 2-Hydroxyhepta-2,4-dienedioate + CO2 (R04380, EC 4.1.1.68). Catalysed by 5-oxopent-3-ene-1,2,5-tricarboxylate decarboxylase / 2-hydroxyhepta-2,4-diene-1,7-dioate isomerase: LI62_03530.
5) 2-Hydroxyhepta-2,4-dienedioate <=> 2-Oxohept-3-enedioate. 2-Oxohept-3-enedioate <=> 2-Hydroxyhepta-2,4-dienedioate (R04134, EC 5.3.3.-). Catalysed by 5-oxopent-3-ene-1,2,5-tricarboxylate decarboxylase / 2-hydroxyhepta-2,4-diene-1,7-dioate isomerase: LI62_03530.

Reaction sequence 46
1) Ascorbate <=> L-Ascorbate 6-phosphate. Protein N(pi)-phospho-L-histidine + Ascorbate <=> Protein histidine + L-Ascorbate 6-phosphate (R07671, EC 2.7.1.194). Catalysed by ascorbate PTS system EIIA or EIIAB component: LI62_02655, LI62_16925; ascorbate PTS system EIIB component: LI62_02650, LI62_16920; ascorbate PTS system EIIC component: LI62_02645, LI62_16915.
2) L-Ascorbate 6-phosphate <=> 3-Dehydro-L-gulonate 6-phosphate. L-Ascorbate 6-phosphate + H2O <=> 3-Dehydro-L-gulonate 6-phosphate (R07677, EC 3.1.1.-). Catalysed by L-ascorbate 6-phosphate lactonase: LI62_02640.
3) 3-Dehydro-L-gulonate 6-phosphate <=> L-Xylulose 5-phosphate. 3-Dehydro-L-gulonate 6-phosphate + H+ <=> L-Xylulose 5-phosphate + CO2 (R07125, EC 4.1.1.85). Catalysed by 3-dehydro-L-gulonate-6-phosphate decarboxylase: ulaD (LI62_02660), sgbH (LI62_23930).
4) L-Xylulose 5-phosphate <=> L-Ribulose 5-phosphate. L-Ribulose 5-phosphate <=> L-Xylulose 5-phosphate (R03244, EC 5.1.3.22). Catalysed by L-ribulose-5-phosphate 3-epimerase: LI62_02665, LI62_23935.
5) L-Ribulose 5-phosphate <=> D-Xylulose 5-phosphate (R05850, EC 5.1.3.4). Catalysed by L-ribulose-5-phosphate 4-epimerase: araD (LI62_02670), araD (LI62_04030), araD (LI62_23940).

Reaction sequence 47
1) D-Galactonate <=> 2-Dehydro-3-deoxy-D-galactonate. D-Galactonate <=> 2-Dehydro-3-deoxy-D-galactonate + H2O (R03033, EC 4.2.1.6). Catalysed by galactonate dehydratase: LI62_00335.
2) 2-Dehydro-3-deoxy-D-galactonate <=> 2-Dehydro-3-deoxy-6-phospho-D-galactonate. ATP + 2-Dehydro-3-deoxy-D-galactonate <=> ADP + 2-Dehydro-3-deoxy-6-phospho-D-galactonate (R03387, EC 2.7.1.58). Catalysed by 2-dehydro-3-deoxygalactonokinase: LI62_00325.
3) 2-Dehydro-3-deoxy-6-phospho-D-galactonate <=> D-Glyceraldehyde 3-phosphate. 2-Dehydro-3-deoxy-6-phospho-D-galactonate <=> Pyruvate + D-Glyceraldehyde 3-phosphate (R01064, EC 4.1.2.21). Catalysed by 2-dehydro-3-deoxyphosphogalactonate aldolase: LI62_00330.
4) D-Glyceraldehyde 3-phosphate <=> 3-Phospho-D-glyceroyl phosphate. Reaction R01061 (LI62_09670, LI62_14605), as in step 6 of reaction sequence 12.
5) 3-Phospho-D-glyceroyl phosphate <=> 3-Phospho-D-glycerate. Reaction R01512 (LI62_20070), as in step 7 of reaction sequence 12.

Reaction sequence 48
1) D-Galacturonate <=> D-Tagaturonate (R01983, EC 5.3.1.12). Catalysed by glucuronate isomerase: LI62_10885, LI62_21580.
2) D-Tagaturonate <=> D-Altronate. D-Altronate + NAD+ <=> D-Tagaturonate + NADH + H+ (R02555, EC 1.1.1.58). Catalysed by tagaturonate reductase: LI62_11555.
3) D-Altronate <=> 2-Dehydro-3-deoxy-D-gluconate. D-Altronate <=> 2-Dehydro-3-deoxy-D-gluconate + H2O (R01540, EC 4.2.1.7). Catalysed by altronate hydrolase: LI62_21575.
4) 2-Dehydro-3-deoxy-D-gluconate <=> 2-Dehydro-3-deoxy-6-phospho-D-gluconate. Reaction R01541 (LI62_01535, LI62_23700), as in step 4 of reaction sequence 40.
5) 2-Dehydro-3-deoxy-6-phospho-D-gluconate <=> Pyruvate + D-Glyceraldehyde 3-phosphate. Reaction R05605 (LI62_14940), as in step 5 of reaction sequence 40.

Reaction sequence 49
1) L-Arginine <=> N2-Succinyl-L-arginine. Succinyl-CoA + L-Arginine <=> CoA + N2-Succinyl-L-arginine (R00832, EC 2.3.1.109). Catalysed by arginine N-succinyltransferase: LI62_09780.
2) N2-Succinyl-L-arginine <=> N2-Succinyl-L-ornithine. N2-Succinyl-L-arginine + 2 H2O <=> N2-Succinyl-L-ornithine + CO2 + 2 Ammonia (R04189, EC 3.5.3.23). Catalysed by succinylarginine dihydrolase: LI62_09790.
3) N2-Succinyl-L-ornithine <=> N-Succinyl-L-glutamate 5-semialdehyde. N2-Succinyl-L-ornithine + 2-Oxoglutarate <=> N-Succinyl-L-glutamate 5-semialdehyde + L-Glutamate (R04217, EC 2.6.1.81). Catalysed by succinylornithine aminotransferase: LI62_09775.
4) N-Succinyl-L-glutamate 5-semialdehyde <=> N-Succinyl-L-glutamate. N-Succinyl-L-glutamate 5-semialdehyde + NAD+ + H2O <=> N-Succinyl-L-glutamate + NADH + H+ (R05049, EC 1.2.1.71). Catalysed by succinylglutamic semialdehyde dehydrogenase: astD (LI62_09785).
5) N-Succinyl-L-glutamate <=> L-Glutamate. N-Succinyl-L-glutamate + H2O <=> L-Glutamate + Succinate (R00411, EC 3.5.1.96). Catalysed by succinylglutamate desuccinylase: LI62_09795.

Reaction sequence 50
1) GTP <=> (8S)-3',8-Cyclo-7,8-dihydroguanosine 5'-triphosphate. GTP + S-Adenosyl-L-methionine + Reduced acceptor <=> (8S)-3',8-Cyclo-7,8-dihydroguanosine 5'-triphosphate + 5'-Deoxyadenosine + L-Methionine + Acceptor (R09394, EC 4.1.99.22). Catalysed by GTP 3',8-cyclase: moaA (LI62_07435).
2) (8S)-3',8-Cyclo-7,8-dihydroguanosine 5'-triphosphate <=> Precursor Z. (8S)-3',8-Cyclo-7,8-dihydroguanosine 5'-triphosphate + H2O <=> Precursor Z + Diphosphate (R11372, EC 4.6.1.17). Catalysed by cyclic pyranopterin monophosphate synthase: moaC (LI62_07445).
3) Precursor Z <=> Molybdopterin. Precursor Z + 2 Thiocarboxy-[sulfur-carrier protein] <=> Molybdopterin + 2 Sulfur-carrier protein (R09395, EC 2.8.1.12). Catalysed by molybdopterin synthase catalytic subunit: moaE (LI62_07455).
4) Molybdopterin <=> Adenylated molybdopterin. ATP + Molybdopterin <=> Diphosphate + Adenylated molybdopterin (R09726, EC 2.7.7.75). Catalysed by molybdopterin adenylyltransferase: LI62_07440; molybdopterin adenylyltransferase: mogA (LI62_03830).
5) Adenylated molybdopterin <=> Molybdoenzyme molybdenum cofactor. Adenylated molybdopterin + Molybdate <=> Molybdoenzyme molybdenum cofactor + AMP + H2O (R09735, EC 2.10.1.1). Catalysed by molybdopterin molybdotransferase: LI62_07760.

Reaction sequence 51
1) Uracil <=> (Z)-3-Ureidoacrylate peracid. Uracil + Reduced FMN + Oxygen <=> (Z)-3-Ureidoacrylate peracid + FMN (R09936, EC 1.14.99.46). Catalysed by pyrimidine oxygenase: LI62_08680; flavin reductase: LI62_08655.
2) (Z)-3-Ureidoacrylate peracid <=> (Z)-3-Peroxyaminoacrylate. (Z)-3-Ureidoacrylate peracid + H2O <=> (Z)-3-Peroxyaminoacrylate + Carbamate (R09947, EC 3.5.1.110). Catalysed by ureidoacrylate peracid hydrolase: LI62_08675.
3) (Z)-3-Peroxyaminoacrylate <=> Aminoacrylate (R09982). Catalysed by aminoacrylate peracid reductase: LI62_08670.
4) Aminoacrylate <=> 3-Oxopropanoate. Aminoacrylate + H2O <=> 3-Oxopropanoate + Ammonia (R09983, EC 3.5.1.-). Catalysed by aminoacrylate hydrolase: LI62_08665.
5) 3-Oxopropanoate <=> 3-Hydroxypropanoate. 3-Hydroxypropanoate + NADP+ <=> 3-Oxopropanoate + NADPH + H+ (R09289, EC 1.1.1.-). Catalysed by 3-hydroxypropanoate dehydrogenase: LI62_08660; 3-hydroxy acid dehydrogenase / malonic semialdehyde reductase: LI62_10915.

Reaction sequence 52
1) IMP <=> N6-(1,2-Dicarboxyethyl)-AMP. GTP + IMP + L-Aspartate <=> GDP + Orthophosphate + N6-(1,2-Dicarboxyethyl)-AMP (R01135, EC 6.3.4.4). Catalysed by adenylosuccinate synthase: LI62_02585.
2) N6-(1,2-Dicarboxyethyl)-AMP <=> AMP. N6-(1,2-Dicarboxyethyl)-AMP <=> Fumarate + AMP (R01083, EC 4.3.2.2). Catalysed by adenylosuccinate lyase: LI62_09250.
3) AMP <=> ADP. ATP + AMP <=> 2 ADP (R00127, EC 2.7.4.3). Catalysed by adenylate kinase: adk (LI62_05675).
4) ADP <=> ATP. ATP + NDP <=> ADP + Nucleoside triphosphate (R00331, EC 2.7.4.6). Catalysed by nucleoside-diphosphate kinase: LI62_17965.

Reaction sequence 53
1) L-Arginine <=> Agmatine. L-Arginine <=> Agmatine + CO2 (R00566, EC 4.1.1.19). Catalysed by arginine decarboxylase: LI62_20175.
2) Agmatine <=> Putrescine. Agmatine + H2O <=> Putrescine + Urea (R01157, EC 3.5.3.11). Catalysed by agmatinase: LI62_20170.
3) New starting compound: S-Adenosyl-L-methionine <=> S-Adenosylmethioninamine. Reaction R00178 (LI62_04335), as in step 2 of reaction sequence 8.
4) S-Adenosylmethioninamine + Putrescine <=> Spermidine. Reaction R01920 (LI62_04340), as in step 3 of reaction sequence 8.

Reaction sequence 54
1) D-Ribulose 5-phosphate <=> D-Arabinose 5-phosphate. D-Arabinose 5-phosphate <=> D-Ribulose 5-phosphate (R01530, EC 5.3.1.13). Catalysed by arabinose-5-phosphate isomerase: LI62_22030.
2) D-Arabinose 5-phosphate <=> 3-Deoxy-D-manno-octulosonate 8-phosphate. 3-Deoxy-D-manno-octulosonate 8-phosphate + Orthophosphate <=> Phosphoenolpyruvate + D-Arabinose 5-phosphate + H2O (R03254, EC 2.5.1.55). Catalysed by 2-dehydro-3-deoxyphosphooctonate aldolase (KDO 8-P synthase): LI62_14360.
3) 3-Deoxy-D-manno-octulosonate 8-phosphate <=> 3-Deoxy-D-manno-octulosonate. 3-Deoxy-D-manno-octulosonate 8-phosphate + H2O <=> 3-Deoxy-D-manno-octulosonate + Orthophosphate (R03350, EC 3.1.3.45). Catalysed by 3-deoxy-D-manno-octulosonate 8-phosphate phosphatase (KDO 8-P phosphatase): LI62_22035.

The pathway described above: Metabolic pathways - Enterobacter hormaechei subsp. steigerwaltii
KEGG pathway ecly01100
